One subsystem of Listeria_monocytogenes_SLCC_2378 (opencobra/cobratoolbox), a genome-scale metabolic model of Listeria monocytogenes: 9 reactions and 25 genes.

1. ATP synthase (four protons for one ATP)
   hydrogenphosphate [cytosol] + ADP [cytosol] + 4 proton [extracellular space] -> Water [cytosol] + 3 proton [cytosol] + ATP [cytosol]
   Genes: (879088.6.peg.2542 or 879088.6.peg.106) and 879088.6.peg.2540 and 879088.6.peg.2541 and (879088.6.peg.110 or 879088.6.peg.2537) and (879088.6.peg.109 or 879088.6.peg.2538) and (879088.6.peg.108 or 879088.6.peg.2539) and 879088.6.peg.2543 and 879088.6.peg.2536

2. cytochrome oxidase bd (ubiquinol-8: 2 protons)
   2 proton [cytosol] + 0.5 O2 [cytosol] + Ubiquinol-8 [cytosol] -> Water [cytosol] + 2 proton [extracellular space] + Ubiquinone-8 [cytosol]
   Genes: (879088.6.peg.2732 and 879088.6.peg.2731) or ((879088.6.peg.1143 or 879088.6.peg.2729) and (879088.6.peg.2730 or 879088.6.peg.1142))

3. menauinol oxidase (7:2 protons)
   4 proton [cytosol] + 0.5 O2 [cytosol] + Menaquinol 7 [cytosol] -> Water [cytosol] + 4 proton [extracellular space] + Menaquinone 7 [cytosol]
   Genes: 879088.6.peg.20 and 879088.6.peg.17 and 879088.6.peg.19 and 879088.6.peg.18

4. Ferricytochrome-c:Fe2+ oxidoreductase
   Fe2+ + Ferricytochrome c -> Fe3+ + Ferrocytochrome C  (cytosol)

5. hydrogenase (ubiquinone-8: 2 protons)
   2 proton [cytosol] + Ubiquinone-8 [cytosol] + Hydrogen [cytosol] -> 2 proton [extracellular space] + Ubiquinol-8 [cytosol]
   Genes: 879088.6.peg.2732

6. NADH dehydrogenase (ubiquinone-8 )
   proton + Nicotinamide adenine dinucleotide - reduced + Ubiquinone-8 -> Nicotinamide adenine dinucleotide + Ubiquinol-8  (cytosol)
   Genes: 879088.6.peg.122 or 879088.6.peg.2272 or 879088.6.peg.2400

7. NADH dehydrogenase (demethylmenaquinone-8 & 0 protons)
   proton + Nicotinamide adenine dinucleotide - reduced + 2-Demethylmenaquinone 8 -> Nicotinamide adenine dinucleotide + 2-Demethylmenaquinol 8  (cytosol)
   Genes: 879088.6.peg.122 or 879088.6.peg.2272 or 879088.6.peg.2400

8. cytochrome oxidase bd (menaquinol-8: 2 protons)
   2 proton [cytosol] + 0.5 O2 [cytosol] + Menaquinol 8 [cytosol] -> Water [cytosol] + 2 proton [extracellular space] + Menaquinone 8 [cytosol]
   Genes: 879088.6.peg.2732 or 879088.6.peg.2731

9. NADH dehydrogenase (menaquinone-8 & 0 protons)
   proton + Nicotinamide adenine dinucleotide - reduced + Menaquinone 8 -> Nicotinamide adenine dinucleotide + Menaquinol 8  (cytosol)
   Genes: 879088.6.peg.122 or 879088.6.peg.2272 or 879088.6.peg.2400

Genes: 879088.6.peg.2542, 879088.6.peg.106, 879088.6.peg.2540, 879088.6.peg.2541, 879088.6.peg.110, 879088.6.peg.2537, 879088.6.peg.109, 879088.6.peg.2538, 879088.6.peg.108, 879088.6.peg.2539, 879088.6.peg.2543, 879088.6.peg.2536, 879088.6.peg.2732, 879088.6.peg.2731, 879088.6.peg.1143, 879088.6.peg.2729, 879088.6.peg.2730, 879088.6.peg.1142, 879088.6.peg.20, 879088.6.peg.17, 879088.6.peg.19, 879088.6.peg.18, 879088.6.peg.122, 879088.6.peg.2272, 879088.6.peg.2400

Subsystem: Energy metabolism